Lactobacillus rhamnosus strain ASCC 3029 (Tjmoutinho/Lactobacillus): Riboflavin metabolism
Organism: Lacticaseibacillus rhamnosus
3 reactions and 2 genes.
The model file names no subsystems; reactions are grouped by the subsystem or pathway that their identifiers have in BiGG, VMH, KEGG or MetaCyc, so a group may be only a fragment of its pathway.

1. ATP:riboflavin 5'-phosphotransferase (rxn00392_c), EC 2.7.1.26
   ATP + Riboflavin <-> ADP + FMN + H+  (cytosol)
   Genes: 47715_._210_._peg_._1858 and 47715_._210_._peg_._1858

2. ATP:FMN adenylyltransferase (rxn00122_c), EC 2.7.7.2
   ATP + FMN -> PPi + FAD  (cytosol)
   Genes: 47715_._210_._peg_._1858 and 47715_._210_._peg_._1858

3. 2,5-Diamino-6-hydroxy-4-(5-phosphoribosylamino)-pyrimidine 2-aminohydrolase (rxn02475_c), EC 3.5.4.26
   H2O + H+ + 2,5-Diamino-6-(5'-phosphoribosylamino)-4-pyrimidineone -> NH3 + 5-Amino-6--5-phosphoribosylaminouracil  (cytosol)
   Genes: 47715_._210_._peg_._738

Genes: 47715_._210_._peg_._1858, 47715_._210_._peg_._738